MAG1 (Sahak212/metabolic_models): quinoxaline-2-carboxylate biosynthesis
Organism: an organism or community that the file does not name
3 reactions and 1 gene.

reaction | equation | compartment | EC | gene rule | PMID
N-Formylanthranilate amidohydrolase | H2O + Formylanthranilate <-> H+ + Formate + Anthranilate | cytosol | 3.5.1.9 | gnl_Prokka_MAG1_2_113180_113797 | -
N-Formyl-L-kynurenine amidohydrolase | H2O + N-Formylkynurenine <-> H+ + Formate + L-Kynurenine | cytosol | 3.5.1.9 | gnl_Prokka_MAG1_2_113180_113797 | -
Aryl-formylamine amidohydrolase | H2O + 5-Hydroxy-N-formylkynurenine <-> H+ + Formate + 5-Hydroxykynurenine | cytosol | 3.5.1.9 | gnl_Prokka_MAG1_2_113180_113797 | -